Cardiolipin Biosynthesis CL(a-13:0/15:0/a-15:0/a-17:0) (SMP0232136)

Organism: Homo sapiens
Category: Metabolite Pathway / Metabolic

Description
Cardiolipin (CL) is an important component of the inner mitochondrial membrane where it constitutes about 20% of the total lipid composition. It is essential for the optimal function of numerous enzymes that are involved in mitochondrial energy metabolism (Wikipedia). Cardiolipin biosynthesis occurs mainly in the mitochondria, but there also exists an alternative synthesis route for CDP-diacylglycerol that takes place in the endoplasmic reticulum. This second route may supplement this pathway. All membrane-localized enzymes are coloured dark green in the image. First, dihydroxyacetone phosphate (or glycerone phosphate) from glycolysis is used by the cytosolic enzyme glycerol-3-phosphate dehydrogenase [NAD(+)] to synthesize sn-glycerol 3-phosphate. Second, the mitochondrial outer membrane enzyme glycerol-3-phosphate acyltransferase esterifies an acyl-group to the sn-1 position of sn-glycerol 3-phosphate to form 1-acyl-sn-glycerol 3-phosphate (lysophosphatidic acid or LPA). Third, the enzyme 1-acyl-sn-glycerol-3-phosphate acyltransferase converts LPA into phosphatidic acid (PA or 1,2-diacyl-sn-glycerol 3-phosphate) by esterifying an acyl-group to the sn-2 position of the glycerol backbone. PA is then transferred to the inner mitochondrial membrane to continue cardiolipin synthesis. Fourth, magnesium-dependent phosphatidate cytidylyltransferase catalyzes the conversion of PA into CDP-diacylglycerol. Fifth, CDP-diacylglycerol--glycerol-3-phosphate 3-phosphatidyltransferase synthesizes phosphatidylglycerophosphate (PGP). Sixth, phosphatidylglycerophosphatase and protein-tyrosine phosphatase dephosphorylates PGP to form phosphatidylglycerol (PG). Last, cardiolipin synthase catalyzes the synthesis of cardiolipin by transferring a phosphatidyl group from a second CDP-diacylglycerol to PG. It requires a divalent metal cation cofactor.

Proteins
Glycerol-3-phosphate dehydrogenase [NAD(+)], cytoplasmic (GPD1, P21695); 1-Acyl-sn-glycerol-3-phosphate acyltransferase epsilon (AGPAT5, Q9NUQ2); Phosphatidate cytidylyltransferase 2 (CDS2, O95674); CDP-diacylglycerol--glycerol-3-phosphate 3-phosphatidyltransferase, mitochondrial (PGS1, Q32NB8); Phosphatidylglycerophosphatase and protein-tyrosine phosphatase 1 (PTPMT1, Q8WUK0); Cardiolipin synthase (CRLS1, Q9UJA2); Glycerol-3-phosphate acyltransferase

Genes in the diagram
GPAM

Metabolites
Anteisotridecanoyl-CoA; CDP-DG(a-15:0/a-17:0); Coenzyme A; Cytidine monophosphate; Cytidine triphosphate; Dihydroxyacetone phosphate; Glycerol 3-phosphate; Hydrogen Ion; LysoPA(a-13:0/0:0); NAD; NADH; Pentadecanoyl-CoA; PG(16:0/16:0); Phosphate; Pyrophosphate; Water

Reactions among these elements
1. Dihydroxyacetone phosphate + NADH => Glycerol 3-phosphate + NAD; catalyst: Glycerol-3-phosphate dehydrogenase [NAD(+)], cytoplasmic (GPD1)
2. Anteisotridecanoyl-CoA + Glycerol 3-phosphate => Coenzyme A + LysoPA(a-13:0/0:0); catalyst: Glycerol-3-phosphate acyltransferase (GPAM)

References
PMID 16678169, PMID 21173190, PMID 22409430, PMID 18238778, PMID 24549054, PMID 7772607, PMID 14702039, PMID 17974005